A KEGG organism pathway
Organism: Francisella tularensis subsp. holarctica FTT_1 (Prokaryotes > Bacteria > other Gammaproteobacteria > Francisella)
Projected from a reference pathway through KEGG orthologs, so not all of it need apply to this organism.

[Reactions]
- L-Leucine <=> 4-Methyl-2-oxopentanoate. L-Leucine + 2-Oxoglutarate <=> 4-Methyl-2-oxopentanoate + L-Glutamate (R01090, EC 2.6.1.42). Catalysed by branched-chain amino acid aminotransferase: ilvE (DA46_599).
- Enzyme N6-(dihydrolipoyl)lysine => Enzyme N6-(lipoyl)lysine. Enzyme N6-(dihydrolipoyl)lysine + NAD+ <=> Enzyme N6-(lipoyl)lysine + NADH + H+ (R07618, EC 1.8.1.4). Catalysed by dihydrolipoyl dehydrogenase: lpdA (DA46_397).
- 2-Methylacetoacetyl-CoA => Propanoyl-CoA + Acetyl-CoA. Propanoyl-CoA + Acetyl-CoA <=> CoA + 2-Methylacetoacetyl-CoA (R00927, EC 2.3.1.16). Catalysed by acetyl-CoA acyltransferase: DA46_100.
- Acetyl-CoA <=> Acetoacetyl-CoA. 2 Acetyl-CoA <=> CoA + Acetoacetyl-CoA (R00238, EC 2.3.1.16). Catalysed by acetyl-CoA acyltransferase: DA46_100.
- (S)-3-Hydroxyisobutyrate <=> (S)-Methylmalonate semialdehyde. (S)-3-Hydroxyisobutyrate + NAD+ <=> (S)-Methylmalonate semialdehyde + NADH + H+ (R05066, EC 1.1.1.31). Catalysed by 3-hydroxyisobutyrate dehydrogenase: DA46_711.
- L-Valine <=> 3-Methyl-2-oxobutanoic acid. L-Valine + 2-Oxoglutarate <=> 3-Methyl-2-oxobutanoic acid + L-Glutamate (R01214, EC 2.6.1.42). Catalysed by branched-chain amino acid aminotransferase: ilvE.
- L-Isoleucine <=> (S)-3-Methyl-2-oxopentanoic acid. L-Isoleucine + 2-Oxoglutarate <=> (S)-3-Methyl-2-oxopentanoic acid + L-Glutamate (R02199, EC 2.6.1.42). Catalysed by branched-chain amino acid aminotransferase: ilvE.

The pathway described above: Valine, leucine and isoleucine degradation - Francisella tularensis subsp. holarctica FTT_1
KEGG pathway ftc00280
Class: Metabolism > Amino acid metabolism
